Isoquinoline alkaloid biosynthesis in Escherichia coli (strain 'clone D i14')
Subsystem of Path2Models BMID000000142665, a genome-scale metabolic model of Escherichia coli (strain 'clone D i14'). It holds 2 reactions and 2 genes.
The model assigns no subsystems; reactions are grouped by the KEGG pathway of their KEGG reaction, so a group may be only a fragment of its pathway. Arrows are two-way because the pipeline did not curate directions.

reaction | equation | compartment | EC | gene rule | PMID
L-tyrosine:2-oxoglutarate aminotransferase | 2-oxoglutarate + L-tyrosine zwitterion <=> 3-(4-hydroxyphenyl)pyruvate + L-glutamate | intracellular | 2.6.1.1, 2.6.1.5, 2.6.1.57, 2.6.1.9 | i14_2348 or i14_4616 | -
L-Tyrosine:oxygen oxidoreductase (deaminating) | H(+) + H2O + dioxygen + L-tyrosine zwitterion <=> H(+) + NH4(+) + 3-(4-hydroxyphenyl)pyruvate + hydrogen peroxide | intracellular | 1.4.3.2 | i14_2348 or i14_4616 | -

Genes: i14_2348, i14_4616